1639.993 (emmamglass/PATHGENN): Pyrimidine metabolism
Organism: Listeria monocytogenes
64 reactions and 55 genes.
The model file names no subsystems; reactions are grouped by the subsystem or pathway that their identifiers have in BiGG, VMH, KEGG or MetaCyc, so a group may be only a fragment of its pathway.
Gene identifiers with a prefix, such as lmo:lmo1832, appear to be sequence matches in KEGG and can belong to other species.

reaction | equation | compartment | EC | gene rule | PMID
ODCase | Orotidylic acid + H+ → CO2 + UMP | cytosol | 4.1.1.23 | lmo:lmo1832 | -
Rxnqt-4150 | H2O + UMP → Uridine + Phosphate | cytosol | 3.1.3.5 | bih:BIP78_1623 or pbut:DTO10_09525 or pdh:B9T62_01610 or lmod:LMON_0129 | -
Uridine:Phosphate Alpha-D-Ribosyltransferase | Phosphate + Uridine ⇌ Uracil + Ribose 1-phosphate | cytosol | 2.4.2.2, 2.4.2.3 | lmo:lmo1993 | -
UMP diphosphorylase | Uracil + PRPP → PPi + H+ + UMP | cytosol | 2.4.2.9 | lmo:lmo2538 or lmo:lmo1840 | -
ITP:uridine 5'-phosphotransferase | ITP + Uridine ⇌ H+ + IDP + UMP | cytosol | 2.7.1.48 | lmt:LMRG_01473 | -
ITP:cytidine 5'-phosphotransferase | ITP + Cytidine ⇌ CMP + H+ + IDP | cytosol | 2.7.1.48 | lmt:LMRG_01473 | -
dUTP:uridine 5'-phosphotransferase | Uridine + dUTP ⇌ dUDP + H+ + UMP | cytosol | 2.7.1.48 | lmt:LMRG_01473 | -
dGTP:uridine 5'-phosphotransferase | dGTP + Uridine ⇌ dGDP + H+ + UMP | cytosol | 2.7.1.48 | lmt:LMRG_01473 | -
GTP:uridine 5'-phosphotransferase | GTP + Uridine ⇌ GDP + H+ + UMP | cytosol | 2.7.1.48 | lmt:LMRG_01473 | -
UTP:uridine 5'-phosphotransferase | UTP + Uridine ⇌ UDP + H+ + UMP | cytosol | 2.7.1.48 | lmt:LMRG_01473 | -
dCTP:uridine 5'-phosphotransferase | Uridine + dCTP ⇌ H+ + UMP + dCDP | cytosol | 2.7.1.48 | lmt:LMRG_01473 | -
dTTP:uridine 5'-phosphotransferase | Uridine + TTP ⇌ H+ + UMP + dTDP | cytosol | 2.7.1.48 | lmt:LMRG_01473 | -
ATP:uridine 5'-phosphotransferase | ATP + Uridine ⇌ ADP + H+ + UMP | cytosol | 2.7.1.48 | lmt:LMRG_01473 | -
dATP:uridine 5'-phosphotransferase | dATP + Uridine ⇌ H+ + UMP + dADP | cytosol | 2.7.1.48 | lmt:LMRG_01473 | -
Ump Kinase | ATP + H+ + UMP ⇌ ADP + UDP | cytosol | 2.7.4.14, 2.7.4.22, 2.7.4.4 | lmo:lmo1313 or lmo:lmo1939 | -
dATP:cytidine 5'-phosphotransferase | dATP + Cytidine ⇌ dADP + CMP + H+ | cytosol | 2.7.1.48 | lmt:LMRG_01473 | -
dTTP:cytidine 5'-phosphotransferase | TTP + Cytidine ⇌ dTDP + CMP + H+ | cytosol | 2.7.1.48 | lmt:LMRG_01473 | -
Dtdp Phosphotransferase | ATP + dTDP ⇌ ADP + TTP | cytosol | 2.7.4.6 | lmt:LMRG_01076 | -
Thymidylate Kinase | ATP + H+ + dTMP ⇌ ADP + dTDP | cytosol | 2.7.4.12, 2.7.4.13, 2.7.4.9 | lmt:LMRG_02240 | -
dCTP:cytidine 5'-phosphotransferase | dCTP + Cytidine ⇌ dCDP + CMP + H+ | cytosol | 2.7.1.48 | lmt:LMRG_01473 | -
2'-Deoxycytidine diphosphate:oxidized-thioredoxin 2'-oxidoreductase | CDP + trdrd ⇌ H2O + dCDP + trdox | cytosol | 1.17.4.1 | lmo:lmo2155 or lmo:lmo2154 or naa:Nps_03390 | -
Dcdp Phosphotransferase | ATP + dCDP ⇌ ADP + dCTP | cytosol | 2.7.4.6 | lmt:LMRG_01076 | -
dCTP nucleotidohydrolase | dCTP + H2O → PPi + 2 H+ + dCMP | cytosol | 3.6.1.12, 3.6.1.65, 3.6.1.9 | tgr:Tgr7_0591 | -
5'-Nucleotidase (Dcmp) | dCMP + H2O → Deoxycytidine + Phosphate | cytosol | 3.1.3.-, 3.1.3.5 | bih:BIP78_1623 or pbut:DTO10_09525 or pdh:B9T62_01610 or prq:CYG50_02685 or lmod:LMON_0129 | -
Deoxycytidine aminohydrolase | H2O + H+ + Deoxycytidine ⇌ NH3 + Deoxyuridine | cytosol | 3.5.4.14, 3.5.4.5 | lmo:lmo1463 or sagp:V193_04415 | -
ATP:deoxyuridine 5'-phosphotransferase | Deoxyuridine + ATP ⇌ ADP + H+ + dUMP | cytosol | 2.7.1.21 | lmo:lmo2544 | -
5'-Nucleotidase (Dump) | H2O + dUMP → Phosphate + Deoxyuridine | cytosol | 3.1.3.5 | bih:BIP78_1623 or pbut:DTO10_09525 or pdh:B9T62_01610 or prq:CYG50_02685 or lmod:LMON_0129 | -
deoxyuridine:orthophosphate 2-deoxy-D-ribosyltransferase | Phosphate + Deoxyuridine ⇌ Uracil + deoxyribose-1-phosphate | cytosol | 2.4.2.1, 2.4.2.23, 2.4.2.3 | lmo:lmo1993 or lmt:LMRG_01003 or lmo:lmo1953 | -
5-ribosyluracil 5-phosphate synthetase | Uracil + ribose-5-phosphate ⇌ H2O + Pseudouridine 5'-phosphate | cytosol | 3.2.-.-, 4.2.1.70 | lmt:LMRG_01503 | -
ATP:pseudouridine 5'-phosphotransferase | Pseudouridine + ATP ⇌ Pseudouridine 5'-phosphate + ADP + H+ | cytosol | 2.7.1.83 | lmh:LMHCC_0265 | -
Thymidine:Phosphate Deoxy-Alpha-D-Ribosyltransferase | Phosphate + Thymidine ⇌ deoxyribose-1-phosphate + Thymine | cytosol | 2.4.2.2, 2.4.2.4 | lmo:lmo1993 | -
5-Methylcytosine aminohydrolase | 5-Methylcytosine + H2O + H+ ⇌ Thymine + NH3 | cytosol | 3.5.4.1 | sfa:Sfla_2548 | -
5,10-Methylenetetrahydrofolate:dUMP C-methyltransferase | 5-10-Methylenetetrahydrofolate + dUMP → Dihydrofolate + dTMP | cytosol | 2.1.1.45 | lmt:LMRG_01021 | -
ATP:thymidine 5'-phosphotransferase | Thymidine + ATP ⇌ dTMP + ADP + H+ | cytosol | 2.7.1.21 | lmo:lmo2544 | -
5'-nucleotidase (dTMP) | H2O + dTMP → Phosphate + Thymidine | cytosol | 3.1.3.35, 3.1.3.5 | bih:BIP78_1623 or pbut:DTO10_09525 or pdh:B9T62_01610 or prq:CYG50_02685 or lmod:LMON_0129 | -
ATP:dUMP phosphotransferase | ATP + H+ + dUMP ⇌ ADP + dUDP | cytosol | 2.7.4.4, 2.7.4.9 | lmt:LMRG_02240 | -
dUTP:cytidine 5'-phosphotransferase | dUTP + Cytidine ⇌ CMP + H+ + dUDP | cytosol | 2.7.1.48 | lmt:LMRG_01473 | -
2'-Deoxyuridine 5'-diphosphate:oxidized-thioredoxin | UDP + trdrd ⇌ H2O + dUDP + trdox | cytosol | 1.17.4.1 | lmo:lmo2155 or lmo:lmo2154 or naa:Nps_03390 | -
Dudp Phosphotransferase | ATP + dUDP ⇌ ADP + dUTP | cytosol | 2.7.4.6 | lmt:LMRG_01076 | -
Dutp Pyrophosphatase | dUTP + H2O → dUMP + PPi + 2 H+ | cytosol | 3.6.1.19, 3.6.1.23 | gct:GC56T3_0826 or lmt:LMRG_00685 or lmn:LM5578_1838 or ntr:B0W44_04475 | -
Dcmp Aminohydrolase | H2O + H+ + dCMP ⇌ NH3 + dUMP | cytosol | 3.5.4.12 | lmo:lmo1483 | -
Thioredoxin Reductase (Nadph) | NADPH + H+ + trdox ⇌ NADP + trdrd | cytosol | 1.6.4.5, 1.8.1.9 | lmo:lmo2478 or tfa:BW733_11380 or hcv:FTV88_2844 or elm:ELI_0642 or chg:AXF12_10775 or git:C6V83_10585 or rop:ROP_71870 or cte:CT1512 or mvq:MYVA_2637 | -
Cytidylate Kinase | ATP + H+ + dCMP ⇌ ADP + dCDP | cytosol | 2.7.4.14, 2.7.4.25 | lmo:lmo1939 | -
dCDP nucleotidohydrolase | H2O + dCDP → Phosphate + 2 H+ + dCMP | cytosol | 3.6.1.12, 3.6.1.6 | tgr:Tgr7_0591 | -
dGTP:cytidine 5'-phosphotransferase | dGTP + Cytidine ⇌ CMP + H+ + dGDP | cytosol | 2.7.1.48 | lmt:LMRG_01473 | -
Cytidine:orthophosphate alpha-D-ribosyltransferase | Cytosine + Ribose 1-phosphate → Phosphate + Cytidine | cytosol | 2.4.2.2 | lmo:lmo1993 | -
UTP:cytidine 5'-phosphotransferase | UTP + Cytidine ⇌ UDP + CMP + H+ | cytosol | 2.7.1.48 | lmt:LMRG_01473 | -
ATP:cytidine 5'-phosphotransferase | ATP + Cytidine ⇌ ADP + CMP + H+ | cytosol | 2.7.1.-, 2.7.1.213, 2.7.1.48 | lmt:LMRG_01473 | -
GTP:cytidine 5'-phosphotransferase | GTP + Cytidine ⇌ GDP + CMP + H+ | cytosol | 2.7.1.-, 2.7.1.48 | lmt:LMRG_01473 | -
Cytidine Deaminase | H2O + H+ + Cytidine ⇌ NH3 + Uridine | cytosol | 3.5.4.5 | lmo:lmo1463 or sagp:V193_04415 | -
OPRT | PPi + H+ + Orotidylic acid ⇌ PRPP + Orotate | cytosol | 2.4.2.10 | lmn:LM5578_2033 | -
(S)-Dihydroorotate:Nad+ Oxidoreductase | NAD + S-Dihydroorotate ⇌ NADH + H+ + Orotate | cytosol | 1.3.1.14, 1.3.3.2 | tha:TAM4_1200 or tsu:Tresu_2513 or lmoc:LMOSLCC5850_1895 | -
Cytosine aminohydrolase | Cytosine + H2O + H+ → NH3 + Uracil | cytosol | 3.5.4.1 | sfa:Sfla_2548 | -
3-Hydroxypropionate:Nadp+ Oxidoreductase | Hydracrylic acid + NADP ⇌ NADPH + H+ + 3-Oxopropanoate | cytosol | 1.1.1.-, 1.1.1.298 | lok:Loa_02425 or kpd:CW740_11320 | -
Cytidine-5'-Monophosphate Phosphohydrolase | CMP + H2O → Cytidine + Phosphate | cytosol | 3.1.3.5, 3.1.3.91 | bih:BIP78_1623 or pbut:DTO10_09525 or pdh:B9T62_01610 or lmod:LMON_0129 | -
CARBPSYN-RXN | H2CO3 + H2O + 2 ATP + L-Glutamine → 2 ADP + Phosphate + L-Glutamate + 2 H+ + Carbamoylphosphate | cytosol | 6.3.5.5 | lmo:lmo1836 or lmt:LMRG_00982 or haxi:HAALTHF_04080n | -
ASPCARBTRANS-RXN | L-Aspartate + Carbamoylphosphate → Phosphate + N-Carbamoyl-L-aspartate + H+ | cytosol | 2.1.3.2 | smag:AN936_04810 or lmt:LMRG_00985 | -
Dihydroorotase | H+ + N-Carbamoyl-L-aspartate ⇌ S-Dihydroorotate + H2O | cytosol | 3.5.2.3 | lmn:LM5578_2039 | -
ATP:UDP phosphotransferase | ATP + UDP ⇌ ADP + UTP | cytosol | 2.7.4.6 | lmt:LMRG_01076 | -
CTP synthase | H2O + ATP + L-Glutamine + UTP → ADP + Phosphate + L-Glutamate + CTP + 2 H+ | cytosol | 6.3.4.2 | lmt:LMRG_02710 or hhm:BN341_18130 | -
ATP:CDP phosphotransferase | ATP + CDP ⇌ ADP + CTP | cytosol | 2.7.4.6 | lmt:LMRG_01076 | -
Utp:Ammonia Ligase (Adp-Forming) | ATP + NH3 + UTP → ADP + Phosphate + CTP + 2 H+ | cytosol | 6.3.4.2 | lmt:LMRG_02710 or hhm:BN341_18130 | -
Atp:2'-Deoxy-5-Hydroxymethylcytidine-5'-Diphosphate Phosphotransferase | 2'-Deoxy-5-hydroxymethylcytidine-5'-diphosphate + ATP ⇌ 2'-Deoxy-5-hydroxymethylcytidine-5'-triphosphate + ADP | cytosol | 2.7.4.6 | lmt:LMRG_01076 | -
Cytidylate Kinase | ATP + CMP + H+ ⇌ ADP + CDP | cytosol | 2.7.4.14, 2.7.4.25 | lmo:lmo1939 | -

Genes: smag:AN936_04810, lmt:LMRG_00985, lmo:lmo1832, lmn:LM5578_2033, gct:GC56T3_0826, lmt:LMRG_00685, lmn:LM5578_1838, ntr:B0W44_04475, lmo:lmo2538, lmo:lmo1840, sfa:Sfla_2548, lmo:lmo2478, tfa:BW733_11380, hcv:FTV88_2844, elm:ELI_0642, chg:AXF12_10775, git:C6V83_10585, rop:ROP_71870, cte:CT1512, mvq:MYVA_2637, lok:Loa_02425, kpd:CW740_11320, lmo:lmo2544, bih:BIP78_1623, pbut:DTO10_09525, pdh:B9T62_01610, prq:CYG50_02685, lmod:LMON_0129, lmo:lmo1993, lmt:LMRG_01003, lmo:lmo1953, lmo:lmo1836, lmt:LMRG_00982, haxi:HAALTHF_04080n, lmt:LMRG_01021, lmt:LMRG_02710, hhm:BN341_18130, lmt:LMRG_01473, lmo:lmo1463, sagp:V193_04415, lmo:lmo2155, lmo:lmo2154, naa:Nps_03390, lmo:lmo1313, lmo:lmo1939, lmn:LM5578_2039, tha:TAM4_1200, tsu:Tresu_2513, lmoc:LMOSLCC5850_1895, lmt:LMRG_01076, lmh:LMHCC_0265, lmt:LMRG_02240, lmo:lmo1483, lmt:LMRG_01503, tgr:Tgr7_0591